One subsystem of Stanieria-Cyanosphaera (paromita98/RECONSTRUCTION-OF-GENOME-SCALE-METABOLIC-MODEL), a genome-scale metabolic model of Stanieria cyanosphaera: 5 reactions and 2 genes.

- H2O + Melitose => D-Fructose + Melibiose in the cytosol. Raffinose fructohydrolase (EC 3.2.1.26), encoded by NC_019748_1_4935600_4934311 or NC_019748_1_763056_764345.
- H2O + Stachyose => D-Fructose + Manninotriose in the cytosol. Stachyose fructohydrolase (EC 3.2.1.26), encoded by NC_019748_1_4935600_4934311 or NC_019748_1_763056_764345.
- H2O + 6-Phosphosucrose => D-glucose-6-phosphate + D-Fructose in the cytosol. Sucrose 6-phosphate fructohydrolase (EC 3.2.1.26), encoded by NC_019748_1_4935600_4934311 or NC_019748_1_763056_764345.
- H2O + Sucrose => ALPHA-D-GLUCOSE + FRUCTOSE in the cytosol. sucrose alpha-glucohydrolase (EC 3.2.1.26, 3.2.1.48), encoded by NC_019748_1_4935600_4934311 or NC_019748_1_763056_764345.
- H2O + 6-Phosphosucrose => FRUCTOSE + 6-O-phosphonato-alpha-D-glucopyranose in the cytosol. R06102 (EC 3.2.1.26), encoded by NC_019748_1_4935600_4934311 or NC_019748_1_763056_764345.

Subsystem: inulin degradation